One subsystem of Gordonibacter_pamelaeae_7_10_1_bT_DSM_19378 (opencobra/cobratoolbox), a genome-scale metabolic model of Gordonibacter pamelaeae: 7 reactions and 11 genes.

1. alanine racemase, EC 5.1.1.1
   L-alanine <=> D-alanine  (cytosol)
   Genes: 657308.3.peg.1207

2. D-alanine--D-alanine ligase (EC 6.3.2.4)
   ATP + 2 D-alanine => proton + hydrogenphosphate + ADP + D-Alanyl-D-alanine  (cytosol)
   Genes: 657308.3.peg.1619 or 657308.3.peg.764 or 657308.3.peg.862

3. argininosuccinate synthase, reversible
   ATP + L-aspartate(1-) + L-citrulline <=> proton + AMP + Diphosphate + N(omega)-(L-Arginino)succinate  (cytosol)
   Genes: 657308.3.peg.299

4. argininosuccinate lyase, EC 4.3.2.1
   N(omega)-(L-Arginino)succinate <=> Fumarate + L-argininium(1+)  (cytosol)
   Genes: 657308.3.peg.259 or 657308.3.peg.721

5. asparagine synthase (glutamine-hydrolysing), EC 6.3.5.4
   Water + ATP + L-glutamine + L-aspartate(1-) => proton + L-glutamate(1-) + AMP + Diphosphate + L-asparagine  (cytosol)
   Genes: 657308.3.peg.1653 or 657308.3.peg.2677

6. aspartate transaminase, EC 2.6.1.1
   2-Oxoglutarate + L-aspartate(1-) <=> L-glutamate(1-) + Oxaloacetate  (cytosol)
   Genes: 657308.3.peg.2067

7. L-aspartase, EC 4.3.1.1
   L-aspartate(1-) => Fumarate + Ammonium  (cytosol)
   Genes: 657308.3.peg.491

Subsystem: Alanine and aspartate metabolism